Organism: Saccharomyces cerevisiae S288C
Source: YMDB

Proteins
Probable 1-acyl-sn-glycerol-3-phosphate acyltransferase (SLC1, YDL052C, P33333); Glycerol-3-phosphate O-acyltransferase 1 (GPT1, YBL011W, P32784); Glycerol-3-phosphate O-acyltransferase 2 (GPT2, YKR067W, P36148); Lysophospholipid acyltransferase (ALE1, YOR175C, Q08548); CDP-diacylglycerol--glycerol-3-phosphate 3-phosphatidyltransferase (PGS1, YCL004W, P25578); Phosphatidate cytidylyltransferase (CDS1, YBR029C, P38221); Cardiolipin synthase (CRD1, YDL142C, Q07560); Lipase 5 (TGL5, YOR081C, Q12043); Lipase 4 (TGL4, YKR089C, P36165); Phosphatidylglycerophosphatase GEP4, mitochondrial (GEP4, YHR100C, P38812); Taz1p (N1NWI7); Cld1p (N1P9W4); Mitochondrial distribution and morphology protein 35 (MDM35, YKL053C-A, O60200); Mitochondrial distribution and morphology protein 10 (MDM10, YAL010C, P18409); Maintenance of mitochondrial morphology protein 1 (MMM1, YLL006W, P41800); Mitochondrial distribution and morphology protein 34 (MDM34, YGL219C, P53083); Phosphatidate cytidylyltransferase, mitochondrial (TAM41, YGR046W, P53230); Protein UPS1, mitochondrial (UPS1, YLR193C, Q05776); Lysophosphatidic acid:oleoyl-CoA acyltransferase 1 (LOA1, YPR139C, Q06508); Mitochondrial distribution and morphology protein 12 (MDM12, YOL009C, Q92328)

Metabolites
Coenzyme A; Glycerol 3-phosphate; Pyrophosphate; LPA(16:0/0:0); Cytidine triphosphate; Palmityl-CoA; Dihydroxyacetone phosphate; Cytidine monophosphate; NADPH; NADP; hexadec-2-enoyl-CoA; palmitoyl-CoA; hydron; water; phosphate; PA(16:0/16:1(9Z)); CL(16:0/16:1(11Z)/16:1(9Z)/22:1(11Z)); 1-MLCL(0:0/16:0/16:0/16:0); 2-MLCL(16:0/16:0/16:0/0:0); CDP-DG(16:0/16:0); CDP-DG(16:0/16:1(11Z)); PA(16:0/16:1(11Z)); PGP(16:0/16:1(11Z)); PG(16:0/16:1(11Z)); Glycerone phosphate

Reactions of these enzymes among the pathway's metabolites
1. PA(16:0/16:1(11Z)) + Hydrogen Ion + Cytidine triphosphate => Pyrophosphate + CDP-DG(16:0/16:1(11Z)); enzyme: Phosphatidate cytidylyltransferase (CDS1), Phosphatidate cytidylyltransferase, mitochondrial (TAM41)
2. CDP-DG(16:0/16:1(11Z)) + Glycerol 3-phosphate => PGP(16:0/16:1(11Z)) + Hydrogen Ion + Cytidine monophosphate; enzyme: CDP-diacylglycerol--glycerol-3-phosphate 3-phosphatidyltransferase (PGS1)
3. PGP(16:0/16:1(11Z)) + Water => Phosphate + PG(16:0/16:1(11Z)); enzyme: Phosphatidylglycerophosphatase GEP4, mitochondrial (GEP4)
4. PG(16:0/16:1(11Z)) + CDP-DG(16:0/16:0) => Cytidine monophosphate + Hydrogen Ion + CL(16:0/16:1(11Z)/16:1(9Z)/22:1(11Z)); enzyme: Cardiolipin synthase (CRD1)
5. CL(16:0/16:1(11Z)/16:1(9Z)/22:1(11Z)) => 1-MLCL(0:0/16:0/16:0/16:0); enzyme: Cld1p (N1P9W4)
6. 2-MLCL(16:0/16:0/16:0/0:0) => CL(16:0/16:1(11Z)/16:1(9Z)/22:1(11Z)); enzyme: Taz1p (N1NWI7)

Pathway: Cardiolipin Biosynthesis CL(16:0/16:1(11Z)/16:1(9Z)/22:1(11Z)) (PW012485)